Styrene degradation - Streptococcus pyogenes MGAS10394 (serotype M6)
KEGG pathway spa00643
Organism: Streptococcus pyogenes MGAS10394 (serotype M6) (Prokaryotes > Bacteria > Bacilli > Streptococcus)
Genes are placed on KEGG's reference pathway by orthology. The organism may not use every step.
Class: Metabolism > Xenobiotics biodegradation and metabolism

[Reactions]
  Acrylamide => Acrylic acid. Acrylic acid + Ammonia <=> Acrylamide + H2O (R05551, EC 3.5.1.4). Catalysed by amidase: M6_Spy0722, M6_Spy1702.
  3-Vinylcatechol => 2-Hydroxy-6-oxoocta-2,4,7-trienoate. 3-Vinylcatechol + Oxygen <=> 2-Hydroxy-6-oxoocta-2,4,7-trienoate (R05404, EC 1.13.11.2). Catalysed by catechol 2,3-dioxygenase: M6_Spy1786.
  2-Phenylacetamide => Phenylacetic acid. 2-Phenylacetamide + H2O <=> Phenylacetic acid + Ammonia (R02540, EC 3.5.1.4). Catalysed by amidase: M6_Spy0722, M6_Spy1702.
